One subsystem of Lactobacillus kisonensis F0435 (Tjmoutinho/Lactobacillus), a genome-scale metabolic model of Lentilactobacillus kisonensis F0435: 3 reactions and 8 genes.
The model file names no subsystems; reactions are grouped by the subsystem or pathway that their identifiers have in BiGG, VMH, KEGG or MetaCyc, so a group may be only a fragment of its pathway.

reaction | equation | compartment | EC | gene rule | PMID
4-hydroxy-5-phenyltetrahydro-1,3-oxazin-2-one:NAD+ oxidoreductase | NAD + 4-Hydroxy-5-phenyltetrahydro-1,3-oxazin-2-one <=> NADH + H+ + 5-Phenyl-1,3-oxazinane-2,4-dione | cytosol | 1.1.1.1 | 797516_._3_._peg_._1096 or 797516_._3_._peg_._1321 or 797516_._3_._peg_._133 or 797516_._3_._peg_._147 or 797516_._3_._peg_._1537 or 797516_._3_._peg_._1905 or 797516_._3_._peg_._453 or 797516_._3_._peg_._937 | -
alcophosphamide:NAD+ oxidoreductase | NADH + H+ + Aldophosphamide <=> NAD + Alcophosphamide | cytosol | 1.1.1.1 | 797516_._3_._peg_._1096 or 797516_._3_._peg_._1321 or 797516_._3_._peg_._133 or 797516_._3_._peg_._147 or 797516_._3_._peg_._1537 or 797516_._3_._peg_._1905 or 797516_._3_._peg_._453 or 797516_._3_._peg_._937 | -
2-phenyl-1,3-propanediol monocarbamate:NAD+ oxidoreductase | NAD + 2-Phenyl-1,3-propanediol monocarbamate <=> NADH + H+ + 3-Carbamoyl-2-phenylpropionaldehyde | cytosol | 1.1.1.1 | 797516_._3_._peg_._1096 or 797516_._3_._peg_._1321 or 797516_._3_._peg_._133 or 797516_._3_._peg_._147 or 797516_._3_._peg_._1537 or 797516_._3_._peg_._1905 or 797516_._3_._peg_._453 or 797516_._3_._peg_._937 | -

Subsystem: Drug metabolism - cytochrome P450